# 2-Oxocarboxylic acid metabolism - Xanthomonas campestris pv. campestris 8004
KEGG pathway xcb01210
Organism: Xanthomonas campestris pv. campestris 8004 (Prokaryotes > Bacteria > other Gammaproteobacteria > Xanthomonas)
Projected from a reference pathway through KEGG orthologs, so not all of it need apply to this organism.
Class: Pathway map

2-Oxocarboxylic acids, also called 2-oxo acids and alpha-keto acids, are the most elementary set of metabolites that includes pyruvate (2-oxopropanoate), 2-oxobutanoate, oxaloacetate (2-oxosuccinate) and 2-oxoglutarate. This diagram illustrates the architecture of chain extension and modification reaction modules for 2-oxocarboxylic acids. The chain extension module RM001 is a tricarboxylic pathway where acetyl-CoA derived carbon is used to extend the chain length by one. The chain modification modules RM002 (including RM032) and RM033, together with a reductive amination step (RC00006 or RC00036), generate basic and branched-chain amino acids, respectively. The modification module RM030 is used in the biosynthesis of glucosinolates, a class of plant secondary metabolites, for conversion to oxime followed by addition of thio-glucose moiety. Furthermore, the chain extension from 2-oxoadipate to 2-oxosuberate is followed by coenzyme B biosynthesis in methonogenic archaea.

## Valine/isoleucine biosynthesis, pyruvate => valine / 2-oxobutanoate => isoleucine (module M00019, complete in this genome)
1. Pyruvate => (S)-2-Acetolactate. (S)-2-Acetolactate + CO2 <=> 2 Pyruvate (R00226, EC 2.2.1.6). Catalysed by acetolactate synthase I/II/III large subunit: XC_0840; acetolactate synthase II small subunit: XC_0839.
2. (S)-2-Acetolactate <=> 3-Hydroxy-3-methyl-2-oxobutanoic acid (R05071, EC 1.1.1.86). Catalysed by ketol-acid reductoisomerase: XC_0841.
3. 3-Hydroxy-3-methyl-2-oxobutanoic acid => (R)-2,3-Dihydroxy-3-methylbutanoate. (R)-2,3-Dihydroxy-3-methylbutanoate + NADP+ <=> 3-Hydroxy-3-methyl-2-oxobutanoic acid + NADPH + H+ (R04440, EC 1.1.1.86). Catalysed by ketol-acid reductoisomerase: XC_0841.
* Alternative to steps 2-3: (S)-2-Acetolactate => (R)-2,3-Dihydroxy-3-methylbutanoate. (R)-2,3-Dihydroxy-3-methylbutanoate + NADP+ <=> (S)-2-Acetolactate + NADPH + H+ (R04439, EC 1.1.1.86). Catalysed by ketol-acid reductoisomerase: XC_0841.
4. (R)-2,3-Dihydroxy-3-methylbutanoate => 3-Methyl-2-oxobutanoic acid. (R)-2,3-Dihydroxy-3-methylbutanoate <=> 3-Methyl-2-oxobutanoic acid + H2O (R04441, EC 4.2.1.9). Catalysed by dihydroxy-acid dehydratase: XC_0356.
5. 3-Methyl-2-oxobutanoic acid <=> L-Valine. L-Valine + 2-Oxoglutarate <=> 3-Methyl-2-oxobutanoic acid + L-Glutamate (R01214, EC 2.6.1.42). Catalysed by branched-chain amino acid aminotransferase: XC_3380.
6. New starting compound: 2-Oxobutanoate => (S)-2-Aceto-2-hydroxybutanoate. Pyruvate + 2-Oxobutanoate <=> (S)-2-Aceto-2-hydroxybutanoate + CO2 (R08648, EC 2.2.1.6). Catalysed by acetolactate synthase I/II/III large subunit: XC_0840; acetolactate synthase II small subunit: XC_0839.
7. (S)-2-Aceto-2-hydroxybutanoate <=> (R)-3-Hydroxy-3-methyl-2-oxopentanoate (R05069, EC 1.1.1.86). Catalysed by ketol-acid reductoisomerase: XC_0841.
8. (R)-3-Hydroxy-3-methyl-2-oxopentanoate => (R)-2,3-Dihydroxy-3-methylpentanoate. (R)-2,3-Dihydroxy-3-methylpentanoate + NADP+ <=> (R)-3-Hydroxy-3-methyl-2-oxopentanoate + NADPH + H+ (R05068, EC 1.1.1.86). Catalysed by ketol-acid reductoisomerase: XC_0841.
9. (R)-2,3-Dihydroxy-3-methylpentanoate => (S)-3-Methyl-2-oxopentanoic acid. (R)-2,3-Dihydroxy-3-methylpentanoate <=> (S)-3-Methyl-2-oxopentanoic acid + H2O (R05070, EC 4.2.1.9). Catalysed by dihydroxy-acid dehydratase: XC_0356.
10. (S)-3-Methyl-2-oxopentanoic acid <=> L-Isoleucine. L-Isoleucine + 2-Oxoglutarate <=> (S)-3-Methyl-2-oxopentanoic acid + L-Glutamate (R02199, EC 2.6.1.42). Catalysed by branched-chain amino acid aminotransferase: XC_3380.

## Citrate cycle, first carbon oxidation, oxaloacetate => 2-oxoglutarate (module M00010, complete in this genome)
1. Oxaloacetate + Acetyl-CoA => Citrate. Citrate + CoA <=> Acetyl-CoA + H2O + Oxaloacetate (R00351, EC 2.3.3.1, 2.3.3.5). Catalysed by citrate synthase: XC_0944; 2-methylcitrate synthase: XC_3214.
2. Citrate => Isocitrate. Citrate <=> cis-Aconitate + H2O (R01325, EC 4.2.1.3). Catalysed by aconitate hydratase: XC_2329; aconitate hydratase 2 / 2-methylisocitrate dehydratase: XC_2326. Then: Isocitrate <=> cis-Aconitate + H2O (R01900, EC 4.2.1.3). Catalysed by aconitate hydratase: XC_2329; aconitate hydratase 2 / 2-methylisocitrate dehydratase: XC_2326. Alternatively: Citrate <=> Isocitrate (R01324, EC 4.2.1.3). Catalysed by aconitate hydratase: XC_2329; aconitate hydratase 2 / 2-methylisocitrate dehydratase: XC_2326.
3. Isocitrate => 2-Oxoglutarate. Isocitrate + NADP+ <=> Oxalosuccinate + NADPH + H+ (R01899, EC 1.1.1.42). Catalysed by isocitrate dehydrogenase: XC_3854. Then: Oxalosuccinate <=> 2-Oxoglutarate + CO2 (R00268, EC 1.1.1.42). Catalysed by isocitrate dehydrogenase: XC_3854. Alternatively: Isocitrate + NADP+ <=> 2-Oxoglutarate + CO2 + NADPH + H+ (R00267, EC 1.1.1.42). Catalysed by isocitrate dehydrogenase: XC_3854. Alternatively: Isocitrate + NAD+ <=> 2-Oxoglutarate + CO2 + NADH + H+ (R00709, EC 1.1.1.41). Catalysed by isocitrate dehydrogenase (NAD+): XC_3268.

## Ornithine biosynthesis, glutamate => ornithine (module M00028, complete in this genome)
1. L-Glutamate => N-Acetyl-L-glutamate. Acetyl-CoA + L-Glutamate <=> CoA + N-Acetyl-L-glutamate (R00259, EC 2.3.1.1). Catalysed by bifunctional N-acetylglutamate synthase/kinase: XC_1873.
2. N-Acetyl-L-glutamate => N-Acetyl-L-glutamate 5-phosphate. ATP + N-Acetyl-L-glutamate <=> ADP + N-Acetyl-L-glutamate 5-phosphate (R02649, EC 2.7.2.8). Catalysed by bifunctional N-acetylglutamate synthase/kinase: XC_1873.
3. N-Acetyl-L-glutamate 5-phosphate => N-Acetyl-L-glutamate 5-semialdehyde. N-Acetyl-L-glutamate 5-semialdehyde + Orthophosphate + NADP+ <=> N-Acetyl-L-glutamate 5-phosphate + NADPH + H+ (R03443, EC 1.2.1.38). Catalysed by N-acetyl-gamma-glutamyl-phosphate reductase: XC_1875.
4. N-Acetyl-L-glutamate 5-semialdehyde => N-Acetylornithine. N-Acetylornithine + 2-Oxoglutarate <=> N-Acetyl-L-glutamate 5-semialdehyde + L-Glutamate (R02283, EC 2.6.1.11). Catalysed by acetylornithine/N-succinyldiaminopimelate aminotransferase: XC_0882.
5. N-Acetylornithine => L-Ornithine. N-Acetylornithine + H2O <=> Acetate + L-Ornithine (R00669, EC 3.5.1.16). Catalysed by acetylornithine deacetylase: XC_1872.

## Leucine biosynthesis, 2-oxoisovalerate => 2-oxoisocaproate (module M00432, complete in this genome)
1. 3-Methyl-2-oxobutanoic acid + Acetyl-CoA => alpha-Isopropylmalate. alpha-Isopropylmalate + CoA <=> Acetyl-CoA + 3-Methyl-2-oxobutanoic acid + H2O (R01213, EC 2.3.3.13). Catalysed by 2-isopropylmalate synthase: XC_0837.
2. alpha-Isopropylmalate => (2R,3S)-3-Isopropylmalate. alpha-Isopropylmalate <=> 2-Isopropylmaleate + H2O (R03968, EC 4.2.1.33). Catalysed by 3-isopropylmalate/(R)-2-methylmalate dehydratase large subunit: XC_0833; 3-isopropylmalate/(R)-2-methylmalate dehydratase small subunit: XC_0834. Then: (2R,3S)-3-Isopropylmalate <=> 2-Isopropylmaleate + H2O (R04001, EC 4.2.1.33). Catalysed by 3-isopropylmalate/(R)-2-methylmalate dehydratase large subunit: XC_0833; 3-isopropylmalate/(R)-2-methylmalate dehydratase small subunit: XC_0834.
3. (2R,3S)-3-Isopropylmalate => 4-Methyl-2-oxopentanoate. (2R,3S)-3-Isopropylmalate + NAD+ <=> (2S)-2-Isopropyl-3-oxosuccinate + NADH + H+ (R04426, EC 1.1.1.85). Catalysed by 3-isopropylmalate dehydrogenase: XC_0836. Then: 4-Methyl-2-oxopentanoate + CO2 <=> (2S)-2-Isopropyl-3-oxosuccinate (R01652). Non-enzymatic.

## Isoleucine biosynthesis, pyruvate => 2-oxobutanoate (module M00535, partly present)
1. Pyruvate => (R)-2-Methylmalate. Reaction R07399. No gene is listed for this step.
2. (R)-2-Methylmalate => 2-Methylmaleate. (R)-2-Methylmalate <=> 2-Methylmaleate + H2O (R03896, EC 4.2.1.35). Catalysed by 3-isopropylmalate/(R)-2-methylmalate dehydratase large subunit: XC_0833; 3-isopropylmalate/(R)-2-methylmalate dehydratase small subunit: XC_0834.
3. 2-Methylmaleate => D-erythro-3-Methylmalate. 2-Methylmaleate + H2O <=> D-erythro-3-Methylmalate (R03898, EC 4.2.1.35). Catalysed by 3-isopropylmalate/(R)-2-methylmalate dehydratase large subunit: XC_0833; 3-isopropylmalate/(R)-2-methylmalate dehydratase small subunit: XC_0834.
4. D-erythro-3-Methylmalate => 2-Oxobutanoate. 2-Oxobutanoate + CO2 + NADH + H+ <=> D-erythro-3-Methylmalate + NAD+ (R00994, EC 1.1.1.85). Catalysed by 3-isopropylmalate dehydrogenase: XC_0836.

## Further reactions
* 4-Phospho-L-aspartate => L-Aspartate 4-semialdehyde. L-Aspartate 4-semialdehyde + Orthophosphate + NADP+ <=> 4-Phospho-L-aspartate + NADPH + H+ (R02291, EC 1.2.1.11). Catalysed by aspartate-semialdehyde dehydrogenase: XC_1569.
* 2-Oxoglutarate <=> L-Glutamate. L-Alanine + 2-Oxoglutarate <=> Pyruvate + L-Glutamate (R00258, EC 2.6.1.2). Catalysed by alanine-synthesizing transaminase: XC_0800.
* 2-Oxoglutarate => Succinyl-CoA. 2-Oxoglutarate + CoA + NAD+ <=> Succinyl-CoA + CO2 + NADH + H+ (R08549, EC 1.2.1.105). Catalysed by 2-oxoglutarate dehydrogenase E1 component: XC_2749; dihydrolipoyl dehydrogenase: XC_2751, XC_3689; 2-oxoglutarate dehydrogenase E2 component (dihydrolipoamide succinyltransferase): XC_2750.
* 2-Oxoadipate => Glutaryl-CoA. 2-Oxoadipate + CoA + NAD+ <=> Glutaryl-CoA + CO2 + NADH + H+ (R01933, EC 1.2.1.-). Catalysed by dihydrolipoyl dehydrogenase: XC_2751, XC_3689; 2-oxoglutarate dehydrogenase E2 component (dihydrolipoamide succinyltransferase): XC_2750.
* 2-Oxoadipate <=> L-2-Aminoadipate. L-2-Aminoadipate + 2-Oxoglutarate <=> 2-Oxoadipate + L-Glutamate (R01939, EC 2.6.1.39). Catalysed by 2-aminoadipate transaminase: XC_2351.
* Pyruvate => Acetyl-CoA. Pyruvate + CoA + NAD+ <=> Acetyl-CoA + CO2 + NADH + H+ (R00209, EC 1.2.1.104). Catalysed by pyruvate dehydrogenase E1 component: XC_0588; dihydrolipoyl dehydrogenase: XC_2751, XC_3689; pyruvate dehydrogenase E2 component (dihydrolipoyllysine-residue acetyltransferase): XC_3691.
* 3-Methyl-2-oxobutanoic acid => 2-Methylpropanoyl-CoA. 3-Methyl-2-oxobutanoic acid + CoA + NAD+ <=> 2-Methylpropanoyl-CoA + CO2 + NADH + H+ (R01210, EC 1.2.1.25). Catalysed by 2-oxoisovalerate dehydrogenase E1 component subunit alpha: XC_0444; 2-oxoisovalerate dehydrogenase E1 component subunit beta: XC_0443; dihydrolipoyl dehydrogenase: XC_2751, XC_3689; 2-oxoisovalerate dehydrogenase E2 component (dihydrolipoyl transacylase): XC_0441.
* 2-Oxobutanoate <=> (S)-2-Aminobutanoate. (S)-2-Aminobutanoate + 2-Oxoglutarate <=> 2-Oxobutanoate + L-Glutamate (R10991, EC 2.6.1.42). Catalysed by branched-chain amino acid aminotransferase: XC_3380.
* (S)-3-Methyl-2-oxopentanoic acid => (S)-2-Methylbutanoyl-CoA. (S)-3-Methyl-2-oxopentanoic acid + CoA + NAD+ <=> (S)-2-Methylbutanoyl-CoA + CO2 + NADH + H+ (R03171, EC 1.2.1.25). Catalysed by 2-oxoisovalerate dehydrogenase E1 component subunit alpha: XC_0444; 2-oxoisovalerate dehydrogenase E1 component subunit beta: XC_0443; dihydrolipoyl dehydrogenase: XC_2751, XC_3689; 2-oxoisovalerate dehydrogenase E2 component (dihydrolipoyl transacylase): XC_0441.
* alpha-Isopropylmalate => (2R,3S)-3-Isopropylmalate. (2R,3S)-3-Isopropylmalate <=> alpha-Isopropylmalate (R10170, EC 4.2.1.33). Catalysed by 3-isopropylmalate/(R)-2-methylmalate dehydratase large subunit: XC_0833; 3-isopropylmalate/(R)-2-methylmalate dehydratase small subunit: XC_0834.
* (2R,3S)-3-Isopropylmalate => 4-Methyl-2-oxopentanoate. (2R,3S)-3-Isopropylmalate + NAD+ <=> 4-Methyl-2-oxopentanoate + CO2 + NADH + H+ (R10052, EC 1.1.1.85). Catalysed by 3-isopropylmalate dehydrogenase: XC_0836.
* 4-Methyl-2-oxopentanoate <=> L-Leucine. L-Leucine + 2-Oxoglutarate <=> 4-Methyl-2-oxopentanoate + L-Glutamate (R01090, EC 2.6.1.42). Catalysed by branched-chain amino acid aminotransferase: XC_3380.
* 4-Methyl-2-oxopentanoate => 3-Methylbutanoyl-CoA. 4-Methyl-2-oxopentanoate + CoA + NAD+ <=> 3-Methylbutanoyl-CoA + CO2 + NADH + H+ (R01651, EC 1.2.1.25). Catalysed by 2-oxoisovalerate dehydrogenase E1 component subunit alpha: XC_0444; 2-oxoisovalerate dehydrogenase E1 component subunit beta: XC_0443; dihydrolipoyl dehydrogenase: XC_2751, XC_3689; 2-oxoisovalerate dehydrogenase E2 component (dihydrolipoyl transacylase): XC_0441.
* L-Alanine <=> Pyruvate. L-Alanine + Glyoxylate <=> Pyruvate + Glycine (R00369, EC 2.6.1.-). Catalysed by 2-aminoadipate transaminase: XC_2351.
* 2-(2'-Methylthio)ethylmalic acid <=> 3-(2'-Methylthio)ethylmalic acid (R08620, EC 4.2.1.170). Catalysed by 3-isopropylmalate/(R)-2-methylmalate dehydratase large subunit: XC_0833.
* Links 2-Oxo-5-methylthiopentanoic acid and Homomethionine. 2-Oxo-5-methylthiopentanoic acid + L-Amino acid <=> Homomethionine + 2-Oxo acid (R08622, EC 2.6.1.-). Catalysed by branched-chain amino acid aminotransferase: XC_3380.
* 2-(3'-Methylthio)propylmalic acid <=> 3-(3'-Methylthio)propylmalic acid (R08624, EC 4.2.1.170). Catalysed by 3-isopropylmalate/(R)-2-methylmalate dehydratase large subunit: XC_0833.
* Links 2-Oxo-6-methylthiohexanoic acid and Dihomomethionine. 2-Oxo-6-methylthiohexanoic acid + L-Amino acid <=> Dihomomethionine + 2-Oxo acid (R08626, EC 2.6.1.-). Catalysed by branched-chain amino acid aminotransferase: XC_3380.
* 2-(4'-Methylthio)butylmalic acid <=> 3-(4'-Methylthio)butylmalic acid (R08628, EC 4.2.1.170). Catalysed by 3-isopropylmalate/(R)-2-methylmalate dehydratase large subunit: XC_0833.
* 2-(5'-Methylthio)pentylmalic acid <=> 3-(5'-Methylthio)pentylmalic acid (R08634, EC 4.2.1.170). Catalysed by 3-isopropylmalate/(R)-2-methylmalate dehydratase large subunit: XC_0833.
* 2-(6'-Methylthio)hexylmalic acid <=> 3-(6'-Methylthio)hexylmalic acid (R08641, EC 4.2.1.170). Catalysed by 3-isopropylmalate/(R)-2-methylmalate dehydratase large subunit: XC_0833.
* 2-(7'-Methylthio)heptylmalic acid <=> 3-(7'-Methylthio)heptylmalic acid (R08645, EC 4.2.1.170). Catalysed by 3-isopropylmalate/(R)-2-methylmalate dehydratase large subunit: XC_0833.

## Modules complete in this genome
* Valine/isoleucine biosynthesis, pyruvate => valine / 2-oxobutanoate => isoleucine (M00019)
* Ornithine biosynthesis, glutamate => ornithine (M00028)
* Citrate cycle, first carbon oxidation, oxaloacetate => 2-oxoglutarate (M00010)
* Citrate cycle, second carbon oxidation, 2-oxoglutarate => oxaloacetate (M00011)
* Leucine biosynthesis, 2-oxoisovalerate => 2-oxoisocaproate (M00432)
* Pyruvate oxidation, pyruvate => acetyl-CoA (M00307)

## Related pathways
* Citrate cycle (TCA cycle); Arginine biosynthesis; Alanine, aspartate and glutamate metabolism; Glycine, serine and threonine metabolism; Cysteine and methionine metabolism; Valine, leucine and isoleucine biosynthesis; Lysine biosynthesis; Lysine degradation; Pyruvate metabolism; Propanoate metabolism; Methane metabolism
